Pathway: Metabolic pathways - Citrobacter youngae (part 8 of 10)
KEGG pathway cyo01100
Organism: Citrobacter youngae (Prokaryotes > Bacteria > Enterobacteria > Citrobacter)
Projected from a reference pathway through KEGG orthologs, so not all of it need apply to this organism.

## Further reactions
* Cob(I)yrinate a,c diamide <=> Adenosyl cobyrinate a,c diamide. Cob(I)yrinate a,c diamide + ATP <=> Adenosyl cobyrinate a,c diamide + Triphosphate (R05220, EC 2.5.1.17). Catalysed by cob(I)alamin adenosyltransferase: CD187_03200; cob(I)alamin adenosyltransferase: cobO.
* 1-(5'-Phosphoribosyl)-5-amino-4-imidazolecarboxamide <=> 5-Amino-4-imidazolecarboxyamide. 1-(5'-Phosphoribosyl)-5-amino-4-imidazolecarboxamide + Diphosphate <=> 5-Amino-4-imidazolecarboxyamide + 5-Phospho-alpha-D-ribose 1-diphosphate (R04378, EC 2.4.2.7). Catalysed by adenine phosphoribosyltransferase: CD187_17910.
* IMP <=> Inosine. ATP + Inosine <=> ADP + IMP (R01131, EC 2.7.1.73). Catalysed by inosine kinase: CD187_17860.
* Hypoxanthine <=> Deoxyinosine. Deoxyinosine + Orthophosphate <=> Hypoxanthine + 2-Deoxy-D-ribose 1-phosphate (R02748, EC 2.4.2.1). Catalysed by purine-nucleoside phosphorylase: CD187_07245; purine-nucleoside phosphorylase: deoD.
* IMP <=> Hypoxanthine. IMP + Diphosphate <=> Hypoxanthine + 5-Phospho-alpha-D-ribose 1-diphosphate (R01132, EC 2.4.2.8). Catalysed by hypoxanthine phosphoribosyltransferase: CD187_14385, CD187_19870.
* IMP <=> GMP. IMP + Ammonia + NADP+ <=> GMP + NADPH + H+ (R01134, EC 1.7.1.7). Catalysed by GMP reductase: CD187_20010.
* Dimethylallyl diphosphate <=> tRNA containing 6-isopentenyladenosine. Dimethylallyl diphosphate + tRNA adenine <=> Diphosphate + tRNA containing 6-isopentenyladenosine (R01122, EC 2.5.1.75). Catalysed by tRNA dimethylallyltransferase: CD187_21645.
* 3-Methyl-2-oxobutanoic acid <=> L-Valine. L-Valine + Pyruvate <=> 3-Methyl-2-oxobutanoic acid + L-Alanine (R01215, EC 2.6.1.66). Catalysed by valine--pyruvate aminotransferase: CD187_00810; alanine-synthesizing transaminase: CD187_07710.
* 2-Oxobutanoate <=> Propanoyl-CoA. 2-Oxobutanoate + CoA <=> Propanoyl-CoA + Formate (R06987, EC 2.3.1.54). Catalysed by formate C-acetyltransferase: pflB.
* alpha-D-Glucose <=> D-Fructose (R00878, EC 5.3.1.5). Catalysed by xylose isomerase: xylA (CD187_00835).
* D-Fructose <=> D-Fructose 6-phosphate. ATP + D-Fructose <=> ADP + D-Fructose 6-phosphate (R00760, EC 2.7.1.4). Catalysed by fructokinase: CD187_10425, CD187_18395, CD187_23535.
* D-Fructose 1-phosphate <=> Glycerone phosphate. D-Fructose 1-phosphate <=> Glycerone phosphate + D-Glyceraldehyde (R02568, EC 4.1.2.13). Catalysed by fructose-bisphosphate aldolase, class II: CD187_00410, CD187_00415, CD187_04165, CD187_22140; fructose-bisphosphate aldolase, class I: CD187_08615.
* D-Fructose 1-phosphate <=> D-Fructose 1,6-bisphosphate. ATP + D-Fructose 1-phosphate <=> ADP + D-Fructose 1,6-bisphosphate (R13203, EC 2.7.1.56). Catalysed by 1-phosphofructokinase: CD187_08265.
* D-Mannose <=> D-Mannose 6-phosphate. Protein N(pi)-phospho-L-histidine + D-Mannose <=> Protein histidine + D-Mannose 6-phosphate (R02630, EC 2.7.1.191). Catalysed by mannose PTS system EIIA component: CD187_06090; mannose PTS system EIIAB component: CD187_10125; mannose PTS system EIIC component: CD187_10120; mannose PTS system EIID component: CD187_10115.
* D-Fructose <=> D-Fructose 1-phosphate. Protein N(pi)-phospho-L-histidine + D-Fructose <=> Protein histidine + D-Fructose 1-phosphate (R03232, EC 2.7.1.202). Catalysed by fructose PTS system EIIA component: CD187_00395; fructose PTS system EIIB component: CD187_00400; fructose PTS system EIIBC or EIIC component: CD187_00405, CD187_08270.
* alpha-D-Glucose <=> beta-D-Glucose (R01602, EC 5.1.3.3). Catalysed by aldose 1-epimerase: CD187_06620, galM, CD187_23340.
* beta-D-Glucose <=> beta-D-Glucose 6-phosphate. ATP + beta-D-Glucose <=> ADP + beta-D-Glucose 6-phosphate (R01600, EC 2.7.1.2). Catalysed by glucokinase: CD187_07340.
* alpha-D-Glucose 6-phosphate <=> alpha-D-Glucose. Protein N(pi)-phospho-L-histidine + D-Glucose <=> Protein histidine + alpha-D-Glucose 6-phosphate (R02738, EC 2.7.1.199). Catalysed by sugar PTS system EIIA component: CD187_07180; glucose PTS system EIICB or EIICBA component: CD187_14425; maltose/glucose PTS system EIICB component: CD187_04980, CD187_12630.
* CTP <=> CMP. CTP + H2O <=> CMP + Diphosphate (R00515, EC 3.6.1.65, 3.6.1.9, 3.6.1.-). Catalysed by nucleoside triphosphate diphosphatase: CD187_04960; nucleoside triphosphate pyrophosphatase: CD187_02335; (d)CTP diphosphatase: CD187_13695.
* CMP <=> Cytosine. CMP + H2O <=> Cytosine + D-Ribose 5-phosphate (R00510, EC 3.2.2.10). Catalysed by pyrimidine/purine-5'-nucleotide nucleosidase: CD187_04890.
* CMP <=> Cytidine. CMP + H2O <=> Cytidine + Orthophosphate (R00511, EC 3.1.3.5, 3.1.3.-). Catalysed by 5'-nucleotidase: CD187_16900; 5'/3'-nucleotidase: CD187_05105; pyrimidine 5'-nucleotidase: CD187_20685; 5'-nucleotidase / UDP-sugar diphosphatase: ushA.
* Cytidine <=> Uridine. Cytidine + H2O <=> Uridine + Ammonia (R01878, EC 3.5.4.5). Catalysed by cytidine deaminase: CD187_08385.
* Uridine <=> Uracil. Uridine + H2O <=> Uracil + D-Ribose (R01080, EC 3.2.2.3, 3.2.2.8). Catalysed by pyrimidine-specific ribonucleoside hydrolase: CD187_17005; non-specific riboncleoside hydrolase: CD187_20410.
* Uracil <=> Cytosine. Cytosine + H2O <=> Uracil + Ammonia (R00974, EC 3.5.4.1). Catalysed by cytosine/creatinine deaminase: CD187_02470.
* Cytidine <=> Cytosine. Cytidine + H2O <=> Cytosine + D-Ribose (R02137, EC 3.2.2.8). Catalysed by pyrimidine-specific ribonucleoside hydrolase: CD187_17005; non-specific riboncleoside hydrolase: CD187_20410.
* Cytidine <=> Cytosine. Cytidine + Orthophosphate <=> Cytosine + alpha-D-Ribose 1-phosphate (R02296, EC 2.4.2.2). Catalysed by purine/pyrimidine-nucleoside phosphorylase: CD187_18405.
* CMP <=> Cytidine. ATP + Cytidine <=> ADP + CMP (R00513, EC 2.7.1.48). Catalysed by uridine kinase: CD187_08820.
* CMP <=> Cytidine. UTP + Cytidine <=> UDP + CMP (R00516). Catalysed by uridine kinase: CD187_08820.
* CMP <=> Cytidine. GTP + Cytidine <=> GDP + CMP (R00517, EC 2.7.1.48). Catalysed by uridine kinase: CD187_08820.
* CMP <=> Cytidine. dATP + Cytidine <=> dADP + CMP (R01548). Catalysed by uridine kinase: CD187_08820.
* CMP <=> Cytidine. dGTP + Cytidine <=> dGDP + CMP (R02091). Catalysed by uridine kinase: CD187_08820.
* CMP <=> Cytidine. dCTP + Cytidine <=> dCDP + CMP (R02371). Catalysed by uridine kinase: CD187_08820.
* CMP <=> Cytidine. dUTP + Cytidine <=> dUDP + CMP (R02372). Catalysed by uridine kinase: CD187_08820.
* CDP <=> CMP. ATP + CMP <=> ADP + CDP (R00512, EC 2.7.4.25). Catalysed by CMP/dCMP kinase: CD187_15270.
* dCTP <=> dCMP. dCTP + H2O <=> dCMP + Diphosphate (R01668, EC 3.6.1.65). Catalysed by (d)CTP diphosphatase: CD187_13695.
* dCTP <=> dUTP. dCTP + H2O <=> dUTP + Ammonia (R02325, EC 3.5.4.13). Catalysed by dCTP deaminase: CD187_08825.
* dUDP <=> dUMP. ATP + dUMP <=> ADP + dUDP (R02098, EC 2.7.4.9). Catalysed by dTMP kinase: CD187_14440.
* dUTP <=> UTP. UTP + Formate <=> dUTP + CO2 + H2O (R11635, EC 1.1.98.6). Catalysed by ribonucleoside-triphosphate reductase (formate): CD187_21270.
* CTP <=> dCTP. CTP + Formate <=> dCTP + CO2 + H2O (R11636, EC 1.1.98.6). Catalysed by ribonucleoside-triphosphate reductase (formate): CD187_21270.
* (S)-5-Amino-3-oxohexanoic acid <=> L-3-Aminobutyryl-CoA. (S)-5-Amino-3-oxohexanoic acid + Acetyl-CoA <=> L-3-Aminobutyryl-CoA + Acetoacetate (R10564, EC 2.3.1.247). Catalysed by 3-keto-5-aminohexanoate cleavage enzyme: CD187_16635.
* L-Serine <=> D-Serine (R00589, EC 5.1.1.10). Catalysed by amino-acid racemase: CD187_04635; amino-acid racemase: CD187_11430.
* D-Serine <=> Pyruvate. D-Serine <=> Pyruvate + Ammonia (R00221, EC 4.3.1.18). Catalysed by D-serine dehydratase: dsdA (CD187_00090).
* L-Serine <=> Dehydroalanine. L-Serine <=> Dehydroalanine + H2O (R00590, EC 4.3.1.17). Catalysed by L-serine dehydratase: CD187_02980, CD187_04880, CD187_10145.
* L-Serine <=> 5,10-Methylenetetrahydromethanopterin. L-Serine + 5,6,7,8-Tetrahydromethanopterin <=> 5,10-Methylenetetrahydromethanopterin + Glycine + H2O (R09099, EC 2.1.2.1). Catalysed by glycine hydroxymethyltransferase: CD187_06570.
* D-Glycerate <=> 2-Hydroxy-3-oxopropanoate. D-Glycerate + NAD+ <=> 2-Hydroxy-3-oxopropanoate + NADH + H+ (R01745, EC 1.1.1.60). Catalysed by 2-hydroxy-3-oxopropionate reductase: CD187_02935.
* D-Glycerate <=> 2-Hydroxy-3-oxopropanoate. D-Glycerate + NADP+ <=> 2-Hydroxy-3-oxopropanoate + NADPH + H+ (R01747, EC 1.1.1.60). Catalysed by 2-hydroxy-3-oxopropionate reductase: CD187_02935.
* Chitin <=> N-Acetyl-D-glucosamine. Chitin + H2O <=> N-Acetyl-D-glucosamine + Chitin (R01206, EC 3.2.1.14). Catalysed by chitinase: CD187_13795.
* Chitin <=> Chitobiose. Chitin + H2O <=> Chitobiose + Chitin (R02334, EC 3.2.1.14). Catalysed by chitinase: CD187_13795.
* Chitobiose <=> N-Acetyl-D-glucosamine. Chitobiose + H2O <=> 2 N-Acetyl-D-glucosamine (R00022, EC 3.2.1.52). Catalysed by beta-N-acetylhexosaminidase: CD187_14185.
* Uroporphyrinogen I <=> Coproporphyrinogen I. Uroporphyrinogen I <=> Coproporphyrinogen I + 4 CO2 (R04972, EC 4.1.1.37). Catalysed by uroporphyrinogen decarboxylase: CD187_22670.
* Heme <=> Heme O. Heme + H2O + trans,trans-Farnesyl diphosphate <=> Heme O + Diphosphate (R07411, EC 2.5.1.141). Catalysed by heme o synthase: CD187_18170.
* Hydroxyproline <=> L-1-Pyrroline-3-hydroxy-5-carboxylate. Hydroxyproline + NAD+ <=> L-1-Pyrroline-3-hydroxy-5-carboxylate + NADH + H+ (R03291, EC 1.5.1.2). Catalysed by pyrroline-5-carboxylate reductase: CD187_18430.
* Hydroxyproline <=> L-1-Pyrroline-3-hydroxy-5-carboxylate. Hydroxyproline + NADP+ <=> L-1-Pyrroline-3-hydroxy-5-carboxylate + NADPH + H+ (R03293, EC 1.5.1.2). Catalysed by pyrroline-5-carboxylate reductase: CD187_18430.
* alpha-D-Ribose 1-phosphate <=> D-Ribose 5-phosphate (R01057, EC 5.4.2.2, 5.4.2.7). Catalysed by phosphoglucomutase: CD187_16805; phosphopentomutase: CD187_01695, deoB (CD187_20635).
* UMP <=> UTP. UTP + H2O <=> UMP + Diphosphate (R00662, EC 3.6.1.9, 3.6.1.-). Catalysed by nucleoside triphosphate diphosphatase: CD187_04960; nucleoside triphosphate pyrophosphatase: CD187_02335; UTP pyrophosphatase: CD187_03100.
* UMP <=> Uridine. UMP + H2O <=> Uridine + Orthophosphate (R00963, EC 3.1.3.5, 3.1.3.-). Catalysed by 5'-nucleotidase: CD187_16900; 5'/3'-nucleotidase: CD187_05105; pyrimidine 5'-nucleotidase: CD187_20685; 5'-nucleotidase / UDP-sugar diphosphatase: ushA.
* UMP <=> Uracil. UMP + Diphosphate <=> Uracil + 5-Phospho-alpha-D-ribose 1-diphosphate (R00966, EC 2.4.2.9). Catalysed by uracil phosphoribosyltransferase: CD187_06875.
* UMP <=> Uridine. UTP + Uridine <=> UDP + UMP (R00967). Catalysed by uridine kinase: CD187_08820.
* UMP <=> Uridine. GTP + Uridine <=> GDP + UMP (R00968, EC 2.7.1.48). Catalysed by uridine kinase: CD187_08820.
* UMP <=> Uridine. ITP + Uridine <=> IDP + UMP (R00970). Catalysed by uridine kinase: CD187_08820.
* UMP <=> Uridine. dGTP + Uridine <=> dGDP + UMP (R01880). Catalysed by uridine kinase: CD187_08820.
* UMP <=> Uridine. dTTP + Uridine <=> dTDP + UMP (R02097). Catalysed by uridine kinase: CD187_08820.
* UMP <=> Uridine. dCTP + Uridine <=> dCDP + UMP (R02327). Catalysed by uridine kinase: CD187_08820.
* UMP <=> Uridine. dUTP + Uridine <=> dUDP + UMP (R02332). Catalysed by uridine kinase: CD187_08820.
* UMP <=> Uracil. UMP + H2O <=> Uracil + D-Ribose 5-phosphate (R12955, EC 3.2.2.10). Catalysed by pyrimidine/purine-5'-nucleotide nucleosidase: CD187_04890.
* Riboflavin <=> FMN. FMN + H2O <=> Riboflavin + Orthophosphate (R00548, EC 3.1.3.102, 3.1.3.2). Catalysed by acid phosphatase (class B): aphA (CD187_22300); FMN hydrolase / 5-amino-6-(5-phospho-D-ribitylamino)uracil phosphatase: CD187_15730; FMN hydrolase / 5-amino-6-(5-phospho-D-ribitylamino)uracil phosphatase: CD187_23675.
* Thiamin diphosphate <=> Thiamin monophosphate. Thiamin diphosphate + H2O <=> Thiamin monophosphate + Orthophosphate (R00615, EC 3.6.1.-). Catalysed by ribosome biogenesis GTPase / thiamine phosphate phosphatase: CD187_21695.
* Thiamin diphosphate <=> Thiamin triphosphate. Thiamin diphosphate + ADP <=> Thiamin triphosphate + AMP (R11319, EC 2.7.4.3). Catalysed by adenylate kinase: CD187_17875.
* Inositol 1-phosphate <=> myo-Inositol. Inositol 1-phosphate + H2O <=> myo-Inositol + Orthophosphate (R01185, EC 3.1.3.25). Catalysed by myo-inositol-1(or 4)-monophosphatase: CD187_06685.
* myo-Inositol <=> 2,4,6/3,5-Pentahydroxycyclohexanone. myo-Inositol + NAD+ <=> 2,4,6/3,5-Pentahydroxycyclohexanone + NADH + H+ (R01183, EC 1.1.1.18). Catalysed by myo-inositol 2-dehydrogenase / D-chiro-inositol 1-dehydrogenase: iolG (CD187_05910).
* 2,4,6/3,5-Pentahydroxycyclohexanone <=> 3D-3,5/4-Trihydroxycyclohexane-1,2-dione. 2,4,6/3,5-Pentahydroxycyclohexanone <=> 3D-3,5/4-Trihydroxycyclohexane-1,2-dione + H2O (R02782, EC 4.2.1.44). Catalysed by inosose dehydratase: iolE (CD187_05940).
* 3D-3,5/4-Trihydroxycyclohexane-1,2-dione <=> 5-Deoxy-D-glucuronate. 3D-3,5/4-Trihydroxycyclohexane-1,2-dione + H2O <=> 5-Deoxy-D-glucuronate (R08603, EC 3.7.1.22). Catalysed by 3D-(3,5/4)-trihydroxycyclohexane-1,2-dione acylhydrolase (decyclizing): iolD (CD187_05905).
* 5-Deoxy-D-glucuronate <=> 2-Deoxy-5-keto-D-gluconic acid (R08503, EC 5.3.1.30). Catalysed by 5-deoxy-glucuronate isomerase: iolB (CD187_05945).
* Menaquinone <=> Menaquinol. Menaquinone + H+ + NADH <=> Menaquinol + NAD+ (R02964, EC 1.6.5.2). Catalysed by NAD(P)H dehydrogenase (quinone): wrbA (CD187_14850); NAD(P)H dehydrogenase (quinone): CD187_21460.
* 2-Polyprenyl-6-methoxyphenol <=> 2-Polyprenyl-6-methoxy-1,4-benzoquinone. 2-Polyprenyl-6-methoxyphenol + Oxygen <=> 2-Polyprenyl-6-methoxy-1,4-benzoquinone + H2O (R08773, EC 1.14.13.-). Catalysed by 2-octaprenyl-6-methoxyphenol hydroxylase: CD187_04260.
* 2-Polyprenyl-6-methoxy-1,4-benzoquinone <=> 2-Polyprenyl-3-methyl-6-methoxy-1,4-benzoquinone. 2-Polyprenyl-6-methoxy-1,4-benzoquinone + S-Adenosyl-L-methionine <=> 2-Polyprenyl-3-methyl-6-methoxy-1,4-benzoquinone + S-Adenosyl-L-homocysteine (R08774). Catalysed by demethylmenaquinone methyltransferase / 2-methoxy-6-polyprenyl-1,4-benzoquinol methylase: CD187_23585.
* 2-Polyprenyl-3-methyl-6-methoxy-1,4-benzoquinone <=> 2-Polyprenyl-3-methyl-5-hydroxy-6-methoxy-1,4-benzoquinone. 2-Polyprenyl-3-methyl-6-methoxy-1,4-benzoquinone + Reduced acceptor + Oxygen <=> 2-Polyprenyl-3-methyl-5-hydroxy-6-methoxy-1,4-benzoquinone + Acceptor + H2O (R08775, EC 1.14.13.-). Catalysed by 3-demethoxyubiquinol 3-hydroxylase: ubiF.
* Links Ubiquinol and Ubiquinone. 2 Ubiquinol + Oxygen + 4 H+ <=> 2 Ubiquinone + 2 H2O + 4 H+ (R11325, EC 7.1.1.7). Catalysed by cytochrome bd ubiquinol oxidase subunit I: CD187_11500, CD187_16545, CD187_18840; cytochrome bd ubiquinol oxidase subunit II: cydB (CD187_11495), cydB (CD187_16540), cydB (CD187_18845).
* Links Ubiquinol and Ubiquinone. 2 Ubiquinol + Oxygen + 8 H+ <=> 2 Ubiquinone + 2 H2O + 8 H+ (R11335, EC 7.1.1.3). Catalysed by cytochrome o ubiquinol oxidase subunit II: CD187_18150; cytochrome o ubiquinol oxidase subunit I: CD187_18155.
* L-Homocysteine <=> L-Methionine. S-Methyl-L-methionine + L-Homocysteine <=> 2 L-Methionine (R11063, EC 2.1.1.10). Catalysed by homocysteine S-methyltransferase: CD187_18555.
* meso-2,6-Diaminoheptanedioate <=> UDP-N-acetylmuramoyl-L-alanyl-gamma-D-glutamyl-meso-2,6-diaminopimelate. ATP + UDP-N-acetylmuramoyl-L-alanyl-D-glutamate + meso-2,6-Diaminoheptanedioate <=> ADP + Orthophosphate + UDP-N-acetylmuramoyl-L-alanyl-gamma-D-glutamyl-meso-2,6-diaminopimelate (R02788, EC 6.3.2.13). Catalysed by UDP-N-acetylmuramoyl-L-alanyl-D-glutamate--2,6-diaminopimelate ligase: CD187_20100.
* UDP-N-acetylmuramoyl-L-alanyl-gamma-D-glutamyl-meso-2,6-diaminopimelate <=> UDP-N-acetylmuramoyl-L-alanyl-D-glutamyl-6-carboxy-L-lysyl-D-alanyl-D-alanine. ATP + UDP-N-acetylmuramoyl-L-alanyl-gamma-D-glutamyl-meso-2,6-diaminopimelate + D-Alanyl-D-alanine <=> ADP + Orthophosphate + UDP-N-acetylmuramoyl-L-alanyl-D-glutamyl-6-carboxy-L-lysyl-D-alanyl-D-alanine (R04617, EC 6.3.2.10). Catalysed by UDP-N-acetylmuramoyl-tripeptide--D-alanyl-D-alanine ligase: CD187_20095.
* UDP-N-acetylmuramoyl-L-alanyl-D-glutamyl-6-carboxy-L-lysyl-D-alanyl-D-alanine <=> Undecaprenyl-diphospho-N-acetylmuramoyl-L-alanyl-D-glutamyl-meso-2,6-diaminopimeloyl-D-alanyl-D-alanine. UDP-N-acetylmuramoyl-L-alanyl-D-glutamyl-6-carboxy-L-lysyl-D-alanyl-D-alanine + di-trans,poly-cis-Undecaprenyl phosphate <=> UMP + Undecaprenyl-diphospho-N-acetylmuramoyl-L-alanyl-D-glutamyl-meso-2,6-diaminopimeloyl-D-alanyl-D-alanine (R05630, EC 2.7.8.13). Catalysed by phospho-N-acetylmuramoyl-pentapeptide-transferase: CD187_20090.
* Undecaprenyl-diphospho-N-acetylmuramoyl-L-alanyl-D-glutamyl-meso-2,6-diaminopimeloyl-D-alanyl-D-alanine <=> Undecaprenyl-diphospho-N-acetylmuramoyl-(N-acetylglucosamine)-L-alanyl-D-glutamyl-meso-2,6-diaminopimeloyl-D-alanyl-D-alanine. Undecaprenyl-diphospho-N-acetylmuramoyl-L-alanyl-D-glutamyl-meso-2,6-diaminopimeloyl-D-alanyl-D-alanine + UDP-N-acetyl-alpha-D-glucosamine <=> Undecaprenyl-diphospho-N-acetylmuramoyl-(N-acetylglucosamine)-L-alanyl-D-glutamyl-meso-2,6-diaminopimeloyl-D-alanyl-D-alanine + UDP (R05032, EC 2.4.1.227). Catalysed by UDP-N-acetylglucosamine--N-acetylmuramyl-(pentapeptide) pyrophosphoryl-undecaprenol N-acetylglucosamine transferase: murG (CD187_20075).
* UDP-glucose <=> D-Glucose 1-phosphate. UDP-glucose + H2O <=> UMP + D-Glucose 1-phosphate (R00287, EC 3.6.1.9). Catalysed by nucleoside triphosphate diphosphatase: CD187_04960.
* Sucrose <=> D-Glucose + D-Fructose. Sucrose + H2O <=> D-Fructose + D-Glucose (R00801, EC 3.2.1.20, 3.2.1.26). Catalysed by alpha-glucosidase: CD187_18330; beta-fructofuranosidase: CD187_10430.
* alpha,alpha-Trehalose <=> D-Glucose. alpha,alpha-Trehalose + H2O <=> 2 D-Glucose (R00010, EC 3.2.1.28). Catalysed by alpha,alpha-trehalase: treF (CD187_01100), treA (CD187_10345).
* UDP-glucose <=> alpha,alpha'-Trehalose 6-phosphate. UDP-glucose + alpha-D-Glucose 6-phosphate <=> UDP + alpha,alpha'-Trehalose 6-phosphate (R02737, EC 2.4.1.15). Catalysed by trehalose 6-phosphate synthase: CD187_09720.
* alpha,alpha'-Trehalose 6-phosphate <=> D-Glucose. H2O + alpha,alpha'-Trehalose 6-phosphate <=> D-Glucose + D-Glucose 6-phosphate (R00837, EC 3.2.1.93). Catalysed by trehalose-6-phosphate hydrolase: treC (CD187_21265).
* alpha,alpha'-Trehalose 6-phosphate <=> alpha,alpha-Trehalose. alpha,alpha'-Trehalose 6-phosphate + H2O <=> alpha,alpha-Trehalose + Orthophosphate (R02778, EC 3.1.3.12). Catalysed by trehalose 6-phosphate phosphatase: CD187_09715.
* Cellobiose <=> D-Glucose. Cellobiose + H2O <=> 2 D-Glucose (R00306, EC 3.2.1.21). Catalysed by beta-glucosidase: CD187_08475.
* Cellodextrin <=> Cellobiose. Cellodextrin + (n-2) H2O <=> (n-2) D-Glucose + Cellobiose (R02887, EC 3.2.1.21). Catalysed by beta-glucosidase: CD187_08475.
* beta-D-Glucoside <=> D-Glucose. beta-D-Glucoside + H2O <=> D-Glucose + ROH (R03527, EC 3.2.1.21). Catalysed by beta-glucosidase: CD187_08475.
* D-Glucarate <=> 5-Dehydro-4-deoxy-D-glucarate. D-Glucarate <=> 5-Dehydro-4-deoxy-D-glucarate + H2O (R02752, EC 4.2.1.40). Catalysed by glucarate dehydratase: gudD (CD187_04935).
* 5-Dehydro-4-deoxy-D-glucarate <=> 2-Hydroxy-3-oxopropanoate. 5-Dehydro-4-deoxy-D-glucarate <=> Pyruvate + 2-Hydroxy-3-oxopropanoate (R02754, EC 4.1.2.20). Catalysed by 2-dehydro-3-deoxyglucarate aldolase: CD187_02930.
* D-Glucarate <=> 2-Dehydro-3-deoxy-D-glucarate. D-Glucarate <=> 2-Dehydro-3-deoxy-D-glucarate + H2O (R08056, EC 4.2.1.40). Catalysed by glucarate dehydratase: gudD.
* L-Gulonate <=> D-Fructuronate. L-Gulonate + NAD+ <=> D-Fructuronate + NADH + H+ (R10848, EC 1.1.1.380). Catalysed by L-gulonate 5-dehydrogenase: CD187_12365.
* L-Xylulose <=> L-Xylulose 1-phosphate. ATP + L-Xylulose <=> ADP + L-Xylulose 1-phosphate (R01902, EC 2.7.1.5). Catalysed by rhamnulokinase: CD187_23210.
* L-Xylulose 1-phosphate <=> Glycolaldehyde. L-Xylulose 1-phosphate <=> Glycerone phosphate + Glycolaldehyde (R01785, EC 4.1.2.19). Catalysed by rhamnulose-1-phosphate aldolase: CD187_23220.
* L-Arabinose <=> L-Ribulose (R01761, EC 5.3.1.4). Catalysed by L-arabinose isomerase: CD187_20230.
* O-Succinyl-L-homoserine <=> 2-Oxobutanoate. O-Succinyl-L-homoserine + H2O <=> 2-Oxobutanoate + Succinate + Ammonia (R00999, EC 2.5.1.48). Catalysed by cystathionine gamma-synthase: CD187_22975.
* O-Succinyl-L-homoserine <=> L-Homocysteine. O-Succinyl-L-homoserine + Hydrogen sulfide <=> L-Homocysteine + Succinate (R01288, EC 2.5.1.48). Catalysed by cystathionine gamma-synthase: CD187_22975.
* Indolepyruvate <=> Indole-3-acetaldehyde. Indolepyruvate <=> Indole-3-acetaldehyde + CO2 (R01974, EC 4.1.1.74). Catalysed by indolepyruvate decarboxylase: CD187_07330.
* Phenylacetyl-CoA <=> Phenylacetic acid. Phenylacetyl-CoA + H2O <=> Phenylacetic acid + CoA (R09840, EC 3.1.2.-). Catalysed by acyl-CoA thioesterase: paaD (CD187_14235).
* 3-Hydroxyanthranilate <=> Cinnavalininate. 2 3-Hydroxyanthranilate + 4 Oxygen <=> Cinnavalininate + 2 Superoxide + 2 Hydrogen peroxide + 2 H+ (R02670, EC 1.11.1.21). Catalysed by catalase-peroxidase: katG.
* Nicotinate D-ribonucleotide <=> Nicotinate. Nicotinate D-ribonucleotide + Diphosphate + ADP + Orthophosphate <=> Nicotinate + 5-Phospho-alpha-D-ribose 1-diphosphate + ATP + H2O + H+ (R01724, EC 6.3.4.21). Catalysed by nicotinate phosphoribosyltransferase: pncB (CD187_15155).
* Nicotinate <=> Nicotinamide. Nicotinamide + H2O <=> Nicotinate + Ammonia (R01268, EC 3.5.1.19). Catalysed by nicotinamidase/pyrazinamidase: CD187_13750.
* Nicotinate D-ribonucleotide <=> Deamino-NAD+. Deamino-NAD+ + H2O <=> AMP + Nicotinate D-ribonucleotide (R03004, EC 3.6.1.22, 3.6.1.9). Catalysed by NAD+ diphosphatase: nudC (CD187_22675); nucleoside triphosphate diphosphatase: CD187_04960.
* Nicotinate D-ribonucleotide <=> Nicotinate D-ribonucleoside. Nicotinate D-ribonucleotide + H2O <=> Nicotinate D-ribonucleoside + Orthophosphate (R03346, EC 3.1.3.5). Catalysed by 5'-nucleotidase: CD187_16900; 5'/3'-nucleotidase: CD187_05105; 5'-nucleotidase / UDP-sugar diphosphatase: ushA.
* Nicotinate D-ribonucleoside <=> Nicotinate. Nicotinate D-ribonucleoside + Orthophosphate <=> Nicotinate + alpha-D-Ribose 1-phosphate + H+ (R02295, EC 2.4.2.1). Catalysed by purine-nucleoside phosphorylase: CD187_07245; purine-nucleoside phosphorylase: deoD.
* NAD+ <=> NADP+. ATP + NAD+ <=> ADP + NADP+ (R00104, EC 2.7.1.23). Catalysed by NAD+ kinase: ppnK (CD187_06225).
* NAD+ <=> NADP+. NADPH + NAD+ <=> NADP+ + NADH (R00112, EC 1.6.1.1). Catalysed by NAD(P) transhydrogenase: CD187_22870.
* NAD+ <=> Nicotinamide. NAD+ + Histone N6-acetyl-L-lysine + H2O <=> Nicotinamide + Histone-L-lysine + O-Acetyl-ADP-ribose + H+ (R10633, EC 2.3.1.286). Catalysed by NAD-dependent protein deacetylase/lipoamidase: CD187_14105.
* NAD+ <=> Nicotinamide. NAD+ + Protein N6-acetyl-L-lysine + H2O <=> Nicotinamide + Protein lysine + O-Acetyl-ADP-ribose + H+ (R10634, EC 2.3.1.286). Catalysed by NAD-dependent protein deacetylase/lipoamidase: CD187_14105.
* NAD+ <=> NADP+. NADPH + NAD+ + H+ <=> NADP+ + NADH + H+ (R13176, EC 7.1.1.1). Catalysed by proton-translocating NAD(P)+ transhydrogenase subunit alpha: pntA (CD187_12525); proton-translocating NAD(P)+ transhydrogenase subunit beta: CD187_12520.
* dGDP <=> dGTP. dGTP + Pyruvate <=> dGDP + Phosphoenolpyruvate (R01858, EC 2.7.1.40). Catalysed by pyruvate kinase: pyk, CD187_13240.
* dGDP <=> dGMP. ATP + dGMP <=> ADP + dGDP (R02090, EC 2.7.4.8). Catalysed by guanylate kinase: CD187_00460.
* dCDP <=> dCMP. ATP + dCMP <=> ADP + dCDP (R01665, EC 2.7.4.25). Catalysed by CMP/dCMP kinase: CD187_15270.
* L-Galactonate <=> D-Tagaturonate. L-Galactonate + NAD+ <=> D-Tagaturonate + NADH + H+ (R12146, EC 1.1.1.414). Catalysed by L-galactonate 5-dehydrogenase: CD187_20790.
* L-Alanine <=> D-Alanine (R00401, EC 5.1.1.1). Catalysed by alanine racemase: alr (CD187_10285), alr (CD187_22310).
* Formate <=> CO2. Formate + NAD+ <=> H+ + CO2 + NADH (R00519, EC 1.17.1.9). Catalysed by formate dehydrogenase major subunit: CD187_23270, fdnG (CD187_23275); formate dehydrogenase iron-sulfur subunit: fdxH (CD187_23280); formate dehydrogenase subunit gamma: CD187_23285.
* L-Arginine <=> D-Arginine (R00567, EC 5.1.1.10). Catalysed by amino-acid racemase: CD187_04635; amino-acid racemase: CD187_11430.
* Indole <=> L-Tryptophan. L-Serine + Indole <=> L-Tryptophan + H2O (R00674, EC 4.2.1.20). Catalysed by tryptophan synthase alpha chain: CD187_10855, CD187_19025; tryptophan synthase beta chain: trpB.
* 3-Dehydroshikimate <=> Shikimate. Shikimate + NAD+ <=> 3-Dehydroshikimate + NADH + H+ (R06847, EC 1.1.1.282). Catalysed by quinate/shikimate dehydrogenase: CD187_13335.
* Pyridoxal phosphate <=> Pyridoxamine phosphate. Pyridoxamine phosphate + H2O + Oxygen <=> Pyridoxal phosphate + Ammonia + Hydrogen peroxide (R00277, EC 1.4.3.5). Catalysed by pyridoxamine 5'-phosphate oxidase: pdxH.
* Pyridoxamine phosphate <=> Pyridoxamine. ATP + Pyridoxamine <=> ADP + Pyridoxamine phosphate (R02493, EC 2.7.1.35). Catalysed by pyridoxine kinase: pdxK, CD187_12725, CD187_21010.
* D-Gluconic acid <=> 6-Phospho-D-gluconate. ATP + D-Gluconic acid <=> ADP + 6-Phospho-D-gluconate (R01737, EC 2.7.1.12). Catalysed by gluconokinase: CD187_01405.
* 2-Dehydro-3-deoxy-D-gluconate <=> (4S)-4,6-Dihydroxy-2,5-dioxohexanoate. 2-Dehydro-3-deoxy-D-gluconate + NAD+ <=> (4S)-4,6-Dihydroxy-2,5-dioxohexanoate + NADH + H+ (R01542, EC 1.1.1.127). Catalysed by 2-dehydro-3-deoxy-D-gluconate 5-dehydrogenase: kduD (CD187_04620), kduD (CD187_13530).
* O-Phospho-L-serine <=> L-Cysteine. O-Phospho-L-serine + Hydrogen sulfide <=> L-Cysteine + Orthophosphate (R07274, EC 2.5.1.47). Catalysed by cysteine synthase: cysK.
* Thiamine <=> Thiamin monophosphate. ATP + Thiamine <=> ADP + Thiamin monophosphate (R02134, EC 2.7.1.89). Catalysed by thiamine kinase: CD187_14190.
* Thymine <=> Thymidine. Thymidine + Orthophosphate <=> Thymine + 2-Deoxy-D-ribose 1-phosphate (R01570, EC 2.4.2.2, 2.4.2.4). Catalysed by thymidine phosphorylase: deoA (CD187_20640); purine/pyrimidine-nucleoside phosphorylase: CD187_18405.
* Thymidine <=> dTMP. ATP + Thymidine <=> ADP + dTMP (R01567, EC 2.7.1.21). Catalysed by thymidine kinase: CD187_10740.
* dTTP <=> dTMP. dTTP + H2O <=> dTMP + Diphosphate (R11323, EC 3.6.1.9, 3.6.1.-). Catalysed by nucleoside triphosphate diphosphatase: CD187_04960; nucleoside triphosphate pyrophosphatase: CD187_02335.
* dTMP <=> Thymine. dTMP + H2O <=> Thymine + 2-Deoxy-D-ribose 1-phosphate (R12956, EC 3.2.2.10). Catalysed by pyrimidine/purine-5'-nucleotide nucleosidase: CD187_04890.
* Thymidine <=> dTMP. dTMP + H2O <=> Thymidine + Orthophosphate (R01569, EC 3.1.3.5, 3.1.3.89, 3.1.3.-). Catalysed by 5'-nucleotidase: CD187_16900; 5'/3'-nucleotidase: CD187_05105; 5'-deoxynucleotidase: CD187_07705; pyrimidine 5'-nucleotidase: CD187_20685; 5'-nucleotidase / UDP-sugar diphosphatase: ushA.
* 7,8-Diaminononanoate <=> 8-Amino-7-(carboxyamino)nonanoate. 7,8-Diaminononanoate + CO2 <=> 8-Amino-7-(carboxyamino)nonanoate (R12933, EC 6.3.3.3). Catalysed by dethiobiotin synthetase: CD187_12425, CD187_16290.
* 3-Hydroxypimeloyl-CoA <=> 3-Oxopimeloyl-CoA. 3-Hydroxypimeloyl-CoA + NAD+ <=> 3-Oxopimeloyl-CoA + NADH + H+ (R05305, EC 1.1.1.35). Catalysed by 3-hydroxyacyl-CoA dehydrogenase / enoyl-CoA hydratase / 3-hydroxybutyryl-CoA epimerase: fadJ; 3-hydroxyacyl-CoA dehydrogenase / enoyl-CoA hydratase / 3-hydroxybutyryl-CoA epimerase / enoyl-CoA isomerase: fadB.
* 3-Oxopimeloyl-CoA <=> Glutaryl-CoA. 3-Oxopimeloyl-CoA + CoA <=> Glutaryl-CoA + Acetyl-CoA (R05586, EC 2.3.1.16). Catalysed by acetyl-CoA acyltransferase: fadI, fadA.
* Biotin <=> Biotinyl-5'-AMP. ATP + Biotin <=> Diphosphate + Biotinyl-5'-AMP (R01074, EC 6.3.4.15). Catalysed by BirA family transcriptional regulator, biotin operon repressor / biotin---[acetyl-CoA-carboxylase] ligase: CD187_22810.
* Biotinyl-5'-AMP <=> Holo-[carboxylase]. Biotinyl-5'-AMP + Apo-[carboxylase] <=> AMP + Holo-[carboxylase] (R05145, EC 6.3.4.15). Catalysed by BirA family transcriptional regulator, biotin operon repressor / biotin---[acetyl-CoA-carboxylase] ligase: CD187_22810.
* Urea <=> HCO3-. Urea + 2 H2O <=> HCO3- + 2 Ammonia (R13420, EC 3.5.1.5). Catalysed by urease subunit alpha: ureC (CD187_03545); urease subunit beta: CD187_03550; urease subunit gamma: CD187_03555.
* HCO3- <=> CO2. HCO3- + H+ <=> CO2 + H2O (R10092, EC 4.2.1.1). Catalysed by carbonic anhydrase: CD187_05795, CD187_19865; carbonic anhydrase: CD187_02260.
* ADP-glucose <=> alpha-Maltose 1-phosphate. ADP-glucose + D-Glucose 1-phosphate <=> ADP + alpha-Maltose 1-phosphate (R11530, EC 2.4.1.342). Catalysed by alpha-maltose-1-phosphate synthase: CD187_05770.
* Starch <=> Dextrin. Starch <=> Dextrin + Maltose (R02112, EC 3.2.1.1). Catalysed by alpha-amylase: CD187_00820, CD187_09510.
* Maltodextrin <=> Maltose. Maltodextrin + H2O <=> Maltose (R11262, EC 3.2.1.1). Catalysed by alpha-amylase: CD187_00820, CD187_09510.
* Maltose <=> D-Glucose. Maltose + H2O <=> 2 D-Glucose (R00028, EC 3.2.1.20). Catalysed by alpha-glucosidase: CD187_18330.
